SRR9205753.asm1 (Gibbons-Lab/2021_microbiome_course_data): Arginine and proline metabolism
Organism: an organism or community that the file does not name
29 reactions and 20 genes.
The model file names no subsystems; reactions are grouped by the subsystem or pathway that their identifiers have in BiGG, VMH, KEGG or MetaCyc, so a group may be only a fragment of its pathway.

1. Acetylornithine deacetylase, EC 3.5.1.14, 3.5.1.16
   N2-Acetyl-L-ornithine + H2O → Acetate + Ornithine  (cytosol)
   Genes: k141_124_175
   Rhea 15941, 15942; KEGG R00669; MetaNetX MNXR95377

2. Ornithine carbamoyltransferase, EC 2.1.3.3
   Carbamoyl phosphate + Ornithine ⇌ L-Citrulline + H+ + Phosphate  (cytosol)
   Genes: k141_124_360
   Rhea 19513, 19514; KEGG R01398; MetaNetX MNXR102137

3. Argininosuccinate synthase, EC 6.3.4.5
   L-Aspartate + ATP + L-Citrulline → AMP + N(omega)-(L-Arginino)succinate + H+ + Diphosphate  (cytosol)
   Genes: k141_124_378 or k141_124_412
   Rhea 10932, 10933; KEGG R01954; MetaNetX MNXR138060

4. Argininosuccinate lyase, EC 4.3.2.1
   N(omega)-(L-Arginino)succinate ⇌ L-Arginine + Fumarate  (cytosol)
   Genes: k141_124_378
   Rhea 24020, 24021; KEGG R01086; MetaNetX MNXR138059

5. Arginine decarboxylase, EC 4.1.1.19
   L-Arginine + H+ → Agmatine + CO2  (cytosol)
   Genes: k141_124_57
   Rhea 17641, 17642; KEGG R00566; MetaNetX MNXR95940

6. L Arginine pyruvate transaminase, EC 2.6.1.84
   L-Arginine + Pyruvate ⇌ 2-Oxoarginine + L-Alanine  (cytosol)
   Genes: k141_92_6
   Rhea 13833, 13834; KEGG R08197; MetaNetX MNXR96038

7. Ornithine transaminase, EC 2.6.1.13
   2-Oxoglutarate + Ornithine ⇌ L-Glutamate 5-semialdehyde + L-Glutamate  (cytosol)
   Genes: k141_124_410
   Rhea 25160, 25161; KEGG R00667; MetaNetX MNXR102220

8. L-glutamate 5-semialdehyde dehydratase (spontaneous)
   L-Glutamate 5-semialdehyde → 1-Pyrroline-5-carboxylate + H2O + H+  (cytosol)
   Genes: none (spontaneous)
   Rhea 28234, 28235; KEGG R03314; MetaNetX MNXR99897

9. Pyrroline-5-carboxylate reductase, EC 1.5.1.2
   1-Pyrroline-5-carboxylate + 2 H+ + NADPH → NADP+ + L-Proline  (cytosol)
   Genes: k141_121_49
   Rhea 14109, 14110; KEGG R01251; MetaNetX MNXR102302

10. Pyrroline-5-carboxylate reductase(nadh), EC 1.5.1.2, 1.5.99.8
   1-Pyrroline-5-carboxylate + 2 H+ + NADH → NAD+ + L-Proline  (cytosol)
   Genes: k141_121_49 or k141_124_409
   Rhea 14105, 14106; KEGG R01248; MetaNetX MNXR102303

11. N-acetylglutamate synthase, EC 2.3.1.1
   Acetyl-CoA + L-Glutamate → N-Acetyl-L-glutamate + CoA + H+  (cytosol)
   Genes: k141_47_152
   Rhea 24292, 24293; KEGG R00259; MetaNetX MNXR95259

12. Acetylglutamate kinase, EC 2.7.2.8
   N-Acetyl-L-glutamate + ATP → N-Acetyl-L-glutamyl 5-phosphate + ADP  (cytosol)
   Genes: k141_124_58
   Rhea 14629, 14630; KEGG R02649; MetaNetX MNXR95256

13. N-acetyl-g-glutamyl-phosphate reductase, EC 1.2.1.38
   N-Acetyl-L-glutamate 5-semialdehyde + NADP+ + Phosphate ⇌ N-Acetyl-L-glutamyl 5-phosphate + H+ + NADPH  (cytosol)
   Genes: k141_124_411
   Rhea 21588, 21589; KEGG R03443; MetaNetX MNXR95530

14. Acetylornithine transaminase, EC 2.6.1.11
   N2-Acetyl-L-ornithine + 2-Oxoglutarate ⇌ N-Acetyl-L-glutamate 5-semialdehyde + L-Glutamate  (cytosol)
   Genes: k141_124_410
   Rhea 18049, 18050; KEGG R02283; MetaNetX MNXR95388

15. N-acetylornithine deacetylase
   N-Acetyl-L-glutamate 5-semialdehyde + H2O → Acetate + L-Glutamate 5-semialdehyde  (cytosol)
   Genes: k141_124_175
   Rhea 30503, 30504; MetaNetX MNXR101860

16. Glutamate 5-kinase, EC 2.7.2.11
   ATP + L-Glutamate → ADP + L-Glutamate 5-phosphate  (cytosol)
   Genes: k141_124_361 or k141_124_364
   Rhea 14877, 14878; KEGG R00239; MetaNetX MNXR100277

17. Glutamate-5-semialdehyde dehydrogenase, EC 1.2.1.41
   L-Glutamate 5-phosphate + H+ + NADPH → L-Glutamate 5-semialdehyde + NADP+ + Phosphate  (cytosol)
   Genes: k141_124_361
   Rhea 19541, 19542; KEGG R03313; MetaNetX MNXR99896

18. Glutamate 5 semialdehyde dehydrogenase, EC 1.2.1.41
   L-Glutamate 5-phosphate + H+ + NADH → L-Glutamate 5-semialdehyde + NAD+ + Phosphate  (cytosol)
   Genes: k141_124_361
   MetaNetX MNXR99898

19. Aminopeptidase (pro-gly)
   H2O + L-Prolinylglycine → Glycine + L-Proline  (cytosol)
   Genes: k141_105_113 or k141_130_119
   Rhea 28799, 28800; MetaNetX MNXR95829

20. Arginine decarboxylase, EC 4.1.1.19
   L-Arginine + H+ → Agmatine + CO2  (periplasm)
   Genes: k141_124_57
   Rhea 17641, 17642; KEGG R00566; MetaNetX MNXR95940

21. Carbamoyl-phosphate synthase (glutamine-hydrolysing), EC 6.3.5.5
   2 ATP + L-Glutamine + H2O + Bicarbonate → 2 ADP + Carbamoyl phosphate + L-Glutamate + 2 H+ + Phosphate  (cytosol)
   Genes: k141_81_113 or k141_81_114 or (k141_105_286 and k141_81_113) or (k141_81_113 and k141_81_114)
   Rhea 18633, 18634; KEGG R00575; MetaNetX MNXR96485

22. 5-methylthioribose kinase, EC 2.7.1.100
   5-Methylthio-D-ribose + ATP → 5-Methylthio-5-deoxy-D-ribose 1-phosphate + ADP + H+  (cytosol)
   Rhea 22312, 22313; KEGG R04143; MetaNetX MNXR101760

23. 5-methylthioribose-1-phosphate isomerase, EC 5.3.1.23
   5-Methylthio-5-deoxy-D-ribose 1-phosphate ⇌ 5-Methylthio-5-deoxy-D-ribulose 1-phosphate  (cytosol)
   Rhea 19989, 19990; KEGG R04420; MetaNetX MNXR101759

24. 5-Methylthio-5-deoxy-D-ribulose 1-phosphate dehydratase, EC 4.2.1.109
   5-Methylthio-5-deoxy-D-ribulose 1-phosphate → 2,3-diketo-5-methylthio-1-phosphopentane + H2O  (cytosol)
   Rhea 15549, 15550; KEGG R07392; MetaNetX MNXR125830

25. L erythro 4 Hydroxyglutamate2 oxoglutarate aminotransferase, EC 2.6.1.23
   2-Oxoglutarate + L erythro 4 Hydroxyglutamate → 4 Hydroxy 2 oxoglutarate + L-Glutamate  (cytosol)
   Genes: k141_47_155 or k141_92_6
   MetaNetX MNXR97908

26. Trans-4-Hydroxy-L-proline:NAD+ 5-oxidoreductase Arginine and proline metabolism EC:1.5.1.2, EC 1.5.1.12
   Trans 4 Hydroxy L proline + NAD+ ⇌ L 1 Pyrroline 3 hydroxy 5 carboxylate + 2 H+ + NADH  (cytosol)
   KEGG R03291; MetaNetX MNXR100698

27. L-1-pyrroline-3-hydroxy-5-carboxylate dehydrogenase, EC 1.2.1.88, 1.5.1.12
   L 1 Pyrroline 3 hydroxy 5 carboxylate + 2 H2O + NAD+ → L erythro 4 Hydroxyglutamate + H+ + NADH  (cytosol)
   Rhea 31155, 31156; KEGG R04444; MetaNetX MNXR102616

28. PY5CCR
   L 1 Pyrroline 3 hydroxy 5 carboxylate + NADH + 2 H+ → Trans 4 Hydroxy L proline + NAD+  (cytosol)
   Genes: k141_121_49

29. PY5CCR2
   L 1 Pyrroline 3 hydroxy 5 carboxylate + NADPH + 2 H+ → Trans 4 Hydroxy L proline + NADP+  (cytosol)
   Genes: k141_121_49